Heparan sulfate degradation in Homo sapiens
Subsystem of blankName (saracardoso/Metabolic_Models), a genome-scale metabolic model of Homo sapiens. It holds 30 reactions and 13 genes.

1. MAR07225, EC 3.2.1.166
   H2O + heparan sulfate proteoglycan => [protein]-L-serine + heparan sulfate, free chain  (lysosome)
   Genes: HPSE2 or HPSE

2. MAR07226, EC 3.1.6.14
   H2O + heparan sulfate, free chain => H+ + heparan sulfate, degradation product 1 + sulfate  (lysosome)
   Genes: GNS

3. MAR07227, EC 3.10.1.1
   H2O + heparan sulfate, degradation product 1 => H+ + heparan sulfate, degradation product 2 + sulfate  (lysosome)
   Genes: SGSH

4. MAR07228, EC 2.3.1.78
   acetyl-CoA [cytosol] + heparan sulfate, degradation product 2 [lysosome] => CoA [cytosol] + H+ [lysosome] + heparan sulfate, degradation product 3 [lysosome]
   Genes: HGSNAT

5. MAR07229, EC 3.2.1.50
   H2O + heparan sulfate, degradation product 3 => heparan sulfate, degradation product 4 + N-acetylglucosamine  (lysosome)
   Genes: NAGLU

6. MAR07230, EC 3.2.1.76
   H2O + heparan sulfate, degradation product 4 => heparan sulfate, degradation product 5 + L-iduronic acid  (lysosome)
   Genes: IDUA

7. MAR07231, EC 3.1.6.14
   H2O + heparan sulfate, degradation product 5 => H+ + heparan sulfate, degradation product 6 + sulfate  (lysosome)
   Genes: GNS

8. MAR07232, EC 3.10.1.1
   H2O + heparan sulfate, degradation product 6 => H+ + heparan sulfate, degradation product 7 + sulfate  (lysosome)
   Genes: SGSH

9. MAR07233, EC 2.3.1.78
   acetyl-CoA [cytosol] + heparan sulfate, degradation product 7 [lysosome] => CoA [cytosol] + H+ [lysosome] + heparan sulfate, degradation product 8 [lysosome]
   Genes: HGSNAT

10. MAR07234, EC 3.2.1.50
   H2O + heparan sulfate, degradation product 8 => heparan sulfate, degradation product 9 + N-acetylglucosamine  (lysosome)
   Genes: NAGLU

11. MAR07235, EC 3.2.1.31
   H2O + heparan sulfate, degradation product 9 => glucuronate + heparan sulfate, degradation product 10  (lysosome)
   Genes: KL or GUSB

12. MAR07236
   H2O + heparan sulfate, degradation product 10 => H+ + heparan sulfate, degradation product 11 + sulfate  (lysosome)

13. MAR07237, EC 3.1.6.14
   H2O + heparan sulfate, degradation product 11 => H+ + heparan sulfate, degradation product 12 + sulfate  (lysosome)
   Genes: GNS

14. MAR07238, EC 3.10.1.1
   H2O + heparan sulfate, degradation product 12 => H+ + heparan sulfate, degradation product 13 + sulfate  (lysosome)
   Genes: SGSH

15. MAR07239, EC 2.3.1.78
   acetyl-CoA [cytosol] + heparan sulfate, degradation product 13 [lysosome] => CoA [cytosol] + H+ [lysosome] + heparan sulfate, degradation product 14 [lysosome]
   Genes: HGSNAT

16. MAR07240, EC 3.2.1.50
   H2O + heparan sulfate, degradation product 14 => heparan sulfate, degradation product 15 + N-acetylglucosamine  (lysosome)
   Genes: NAGLU

17. MAR07241, EC 3.1.6.13
   H2O + heparan sulfate, degradation product 15 => H+ + heparan sulfate, degradation product 16 + sulfate  (lysosome)
   Genes: IDS

18. MAR07242, EC 3.2.1.76
   H2O + heparan sulfate, degradation product 16 => heparan sulfate, degradation product 17 + L-iduronic acid  (lysosome)
   Genes: IDUA

19. MAR07243
   H2O + heparan sulfate, degradation product 17 => H+ + heparan sulfate, degradation product 18 + sulfate  (lysosome)

20. MAR07244, EC 3.10.1.1
   H2O + heparan sulfate, degradation product 18 => H+ + heparan sulfate, degradation product 19 + sulfate  (lysosome)
   Genes: SGSH

21. MAR07245, EC 2.3.1.78
   acetyl-CoA [cytosol] + heparan sulfate, degradation product 19 [lysosome] => CoA [cytosol] + H+ [lysosome] + heparan sulfate, degradation product 20 [lysosome]
   Genes: HGSNAT

22. MAR07246, EC 3.2.1.50
   H2O + heparan sulfate, degradation product 20 => heparan sulfate, degradation product 21 + N-acetylglucosamine  (lysosome)
   Genes: NAGLU

23. MAR07247, EC 3.1.6.13
   H2O + heparan sulfate, degradation product 21 => H+ + heparan sulfate, degradation product 22 + sulfate  (lysosome)
   Genes: IDS

24. MAR07248, EC 3.2.1.76
   H2O + heparan sulfate, degradation product 22 => heparan sulfate, degradation product 23 + L-iduronic acid  (lysosome)
   Genes: IDUA

25. MAR07249
   H2O + heparan sulfate, degradation product 23 => H+ + heparan sulfate, degradation product 24 + sulfate  (lysosome)

26. MAR07250, EC 3.2.1.50
   H2O + heparan sulfate, degradation product 24 => heparan sulfate, degradation product 25 + N-acetylglucosamine  (lysosome)
   Genes: NAGLU

27. MAR07251
   3 H2O + heparan sulfate, degradation product 25 => D-xylose + 2 galactose + glucuronate  (lysosome)

28. MAR07571, EC 3.2.1.31
   H2O + hyaluronate => glucuronate + hyaluronan degradation product 1  (lysosome)
   Genes: KL or GUSB

29. MAR07572, EC 3.2.1.52
   H2O + hyaluronan degradation product 1 => hyaluronan biosynthesis, precursor 1 + N-acetylglucosamine  (lysosome)
   Genes: HEXB or HEXD or HEXA

30. MAR07573
   2 H2O + hyaluronan biosynthesis, precursor 1 => glucuronate + N-acetylglucosamine  (lysosome)
   Genes: GUSB